KBase model GCF_000225345.1: Reactions with no subsystem (part 1 of 2)
Organism: Roseburia hominis A2-183
223 reactions and 178 genes.

reaction | equation | compartment | EC | gene rule | PMID
rxn05250_c0: FACOAL160(ISO) | ATP + CoA + fa6 → PPi + AMP + fa6coa | cytosol | 6.2.1.3 | RHOM_RS05430 and RHOM_RS00915 and RHOM_RS09325 | -
rxn10219_c0: isohexadecanoyl-1-acylglycerol-3-phosphate O-acyltransferase | fa6coa + 1-isohexadecanoyl-sn-glycerol 3-phosphate → CoA + H+ + 1,2-diisohexadecanoyl-sn-glycerol 3-phosphate | cytosol | 2.3.1.51 | RHOM_RS12745 and RHOM_RS07400 | -
rxn10225_c0: isohexadecanoyl-phosphatidate cytidylyltransferase | CTP + 1,2-diisohexadecanoyl-sn-glycerol 3-phosphate ⇌ PPi + H+ + CDP-1,2-diisohexadecanoylglycerol | cytosol | 2.7.7.41 | RHOM_RS07010 | -
rxn10264_c0: isohexadecanoyl-CDPdiacylglycerol:sn-glycerol-3-phosphate 3-phosphatidyltransferase | Glycerol-3-phosphate + CDP-1,2-diisohexadecanoylglycerol ⇌ CMP + Diisohexadecanoylphosphatidylglycerophosphate | cytosol | 2.7.8.5 | RHOM_RS14775 and pgsA [RHOM_RS07180] | -
rxn10270_c0: isohexadecanoyl-Phosphatidylglycerophosphate phosphohydrolase | H2O + Diisohexadecanoylphosphatidylglycerophosphate → Phosphate + H+ + Diisohexadecanoylphosphatidylglycerol | cytosol | 3.1.3.27 | RHOM_RS05555 and RHOM_RS11210 | -
rxn10342_c0: isohexadecanoyl-cardiolipin synthase | 2 Diisohexadecanoylphosphatidylglycerol ⇌ Glycerol + Isohexadecanoylcardiolipin (B. subtilis) | cytosol | - | cls [RHOM_RS13340] and cls [RHOM_RS08240] and cls [RHOM_RS11255] and cls [RHOM_RS14810] | -
rxn10336_c0: stearoyl-cardiolipin synthase | 2 Phosphatidylglycerol dioctadecanoyl ⇌ Glycerol + Stearoylcardiolipin (B. subtilis) | cytosol | - | cls [RHOM_RS13340] and cls [RHOM_RS08240] and cls [RHOM_RS11255] and cls [RHOM_RS14810] | -
rxn10337_c0: isoheptadecanoyl-cardiolipin synthase | 2 Diisoheptadecanoylphosphatidylglycerol ⇌ Glycerol + Isoheptadecanoylcardiolipin (B. subtilis) | cytosol | - | cls [RHOM_RS08240] and cls [RHOM_RS13340] and cls [RHOM_RS11255] and cls [RHOM_RS14810] | -
rxn10338_c0: anteisoheptadecanoyl-cardiolipin synthase | 2 Dianteisoheptadecanoylphosphatidylglycerol ⇌ Glycerol + Anteisoheptadecanoylcardiolipin (B. subtilis) | cytosol | - | cls [RHOM_RS08240] and cls [RHOM_RS13340] and cls [RHOM_RS11255] and cls [RHOM_RS14810] | -
rxn10335_c0: myristoyl-cardiolipin synthase | 2 Phosphatidylglycerol ditetradecanoyl ⇌ Glycerol + Myristoylcardiolipin (B. subtilis) | cytosol | - | cls [RHOM_RS13340] and cls [RHOM_RS08240] and cls [RHOM_RS11255] and cls [RHOM_RS14810] | -
rxn10340_c0: isopentadecanoyl-cardiolipin synthase | 2 Diisopentadecanoylphosphatidylglycerol ⇌ Glycerol + Isopentadecanoylcardiolipin (B. subtilis) | cytosol | - | cls [RHOM_RS08240] and cls [RHOM_RS13340] and cls [RHOM_RS11255] and cls [RHOM_RS14810] | -
rxn10334_c0: palmitoyl-cardiolipin synthase | 2 Phosphatidylglycerol dihexadecanoyl ⇌ Glycerol + Palmitoylcardiolipin (B. subtilis) | cytosol | - | cls [RHOM_RS08240] and cls [RHOM_RS13340] and cls [RHOM_RS11255] and cls [RHOM_RS14810] | -
rxn10339_c0: isotetradecanoyl-cardiolipin synthase | 2 Diisotetradecanoylphosphatidylglycerol ⇌ Glycerol + Isotetradecanoylcardiolipin (B. subtilis) | cytosol | - | cls [RHOM_RS13340] and cls [RHOM_RS08240] and cls [RHOM_RS11255] and cls [RHOM_RS14810] | -
rxn10341_c0: anteisopentadecanoyl-cardiolipin synthase | 2 Dianteisopentadecanoylphosphatidylglycerol ⇌ Glycerol + Anteisopentadecanoylcardiolipin (B. subtilis) | cytosol | - | cls [RHOM_RS08240] and cls [RHOM_RS13340] and cls [RHOM_RS11255] and cls [RHOM_RS14810] | -
bio1_biomass: GramPositiveBiomass auto biomass | 41.2914 ATP + 0.00793966 NAD + 0.00793966 NADP + 0.00793966 CoA + 0.00793966 FAD + 0.00793966 Pyridoxal phosphate + 0.00793966 S-Adenosyl-L-methionine + 0.261005 L-Glutamate + 0.00793966 Heme + 0.00793966 Mn2+ + 0.409331 Glycine + 0.00793966 Zn2+ + 0.267561 L-Alanine + 0.0424026 GTP + 0.323695 L-Lysine + 0.148326 L-Aspartate + 0.00793966 GSH + 0.00793966 Sulfate + 0.193398 L-Arginine + 0.0261242 CTP + 0.261005 L-Glutamine + 0.216753 L-Serine + 0.00793966 TPP + 0.00793966 Cu2+ + 0.113498 L-Methionine + 0.0282247 UTP + 0.00793966 Ca2+ + 0.0544956 L-Tryptophan + 0.176189 L-Phenylalanine + 41.257 H+ + 0.11104 L-Tyrosine + 0.056954 L-Cysteine + 0.00793966 Tetrahydrofolate + 0.00793966 Cl- + 0.34746 L-Leucine + 0.01384 dATP + 0.00793966 Putrescine + 0.0819482 L-Histidine + 0.161028 L-Proline + 0.148326 L-Asparagine + 0.00793966 Co2+ + 0.307716 L-Valine + 0.186842 L-Threonine + 0.00793966 Calomide + 0.00793966 10-Formyltetrahydrofolate + 0.00793966 K+ + 0.00793966 Riboflavin + 0.0130338 dGTP + 0.00793966 Mg + 0.00793966 Spermidine + 0.270429 L-Isoleucine + 0.00793966 5-Methyltetrahydrofolate + 0.0130338 dCTP + 0.01384 TTP + 0.00793966 Siroheme + 0.00180606 Bactoprenyl diphosphate + 0.00793966 Fe2+ + 0.00793966 fe3 + 0.00180606 tcam + 0.00793966 ACP + 0.00793966 2-Demethylmenaquinone 8 + 0.00793966 Menaquinone 8 + 0.00858713 phosphatidylethanolamine dioctadecanoyl + 0.00858713 Phosphatidylglycerol dioctadecanoyl + 0.00793966 Ubiquinone-8 + 0.00180606 Peptidoglycan polymer (n subunits) + 0.00180606 glycerol teichoic acid (n=45), linked, unsubstituted + 0.00180606 glycerol teichoic acid (n=45), linked, D-ala substituted + 0.00180606 glycerol teichoic acid (n=45), linked, glucose substituted + 0.00858713 Diisoheptadecanoylphosphatidylethanolamine + 0.00858713 Dianteisoheptadecanoylphosphatidylethanolamine + 0.00858713 Diisoheptadecanoylphosphatidylglycerol + 0.00858713 Dianteisoheptadecanoylphosphatidylglycerol + 0.00180606 Stearoyllipoteichoic acid (n=24), linked, unsubstituted + 0.00180606 Isoheptadecanoyllipoteichoic acid (n=24), linked, unsubstituted + 0.00180606 Anteisoheptadecanoyllipoteichoic acid (n=24), linked, unsubstituted + 0.00180606 Stearoyllipoteichoic acid (n=24), linked, glucose substituted + 0.00180606 Isoheptadecanoyllipoteichoic acid (n=24), linked, glucose substituted + 0.00180606 Anteisoheptadecanoyllipoteichoic acid (n=24), linked, glucose substituted + 0.00180606 Stearoyllipoteichoic acid (n=24), linked, N-acetyl-D-glucosamine + 0.00180606 Isoheptadecanoyllipoteichoic acid (n=24), linked, N-acetyl-D-glucosamine + 0.00180606 Anteisoheptadecanoyllipoteichoic acid (n=24), linked, N-acetyl-D-glucosamine + 0.00180606 Stearoyllipoteichoic acid (n=24), linked, D-alanine substituted + 0.00180606 Isoheptadecanoyllipoteichoic acid (n=24), linked, D-alanine substituted + 0.00180606 Anteisoheptadecanoyllipoteichoic acid (n=24), linked, D-alanine substituted + 0.00858713 Stearoylcardiolipin (B. subtilis) + 0.00858713 Isoheptadecanoylcardiolipin (B. subtilis) + 0.00858713 Anteisoheptadecanoylcardiolipin (B. subtilis) + Protein biosynthesis + DNA replication + RNA transcription → 45.354 H2O + 41.257 ADP + 41.2491 Phosphate + 0.184894 PPi + 0.00793966 Dimethylbenzimidazole + 0.00793966 Cobinamide + Biomass + 0.00793966 apo-ACP + 0.00722423 Peptidoglycan polymer (n-1 subunits) | cytosol | - | - | -
rxn10195_c0: Teichoic acid (glucose substituted) export | Prenol-45n teichoic acid-glucose substituted + Peptidoglycan polymer (n-1 subunits) ⇌ H+ + Undecaprenylphosphate + glycerol teichoic acid (n=45), linked, glucose substituted | cytosol | 3.6.3.40 | RHOM_RS12030 and RHOM_RS11885 and RHOM_RS00540 and RHOM_RS12025 | -
rxn10194_c0: Teichoic acid (unsubstituted) export | Prenol-45n teichoic acid + Peptidoglycan polymer (n-1 subunits) ⇌ H+ + Undecaprenylphosphate + glycerol teichoic acid (n=45), linked, unsubstituted | cytosol | 3.6.3.40 | RHOM_RS12030 and RHOM_RS11885 and RHOM_RS00540 and RHOM_RS12025 | -
rxn10196_c0: Teichoic acid (D-alanine substituted) export | Prenol-45n teichoic acid-alanine substituted + Peptidoglycan polymer (n-1 subunits) ⇌ H+ + Undecaprenylphosphate + glycerol teichoic acid (n=45), linked, D-ala substituted | cytosol | 3.6.3.40 | RHOM_RS12030 and RHOM_RS11885 and RHOM_RS00540 and RHOM_RS12025 | -
rxn10199_c0: Peptidoglycan subunit synthesis | Undecaprenyl-diphospho-N-acetylmuramoyl--N-acetylglucosamine-L-ala-D-glu-meso-2-6-diaminopimeloyl-D-ala-D-ala + Peptidoglycan polymer (n-1 subunits) ⇌ Bactoprenyl diphosphate + Peptidoglycan polymer (n subunits) | cytosol | - | RHOM_RS13685 and RHOM_RS02445 | -
rxn10210_c0: isohexadecanoyl-glycerol-3-phosphate O-acyltransferase | Glycerol-3-phosphate + fa6coa → CoA + 1-isohexadecanoyl-sn-glycerol 3-phosphate | cytosol | 2.3.1.15 | plsX [RHOM_RS09625] and RHOM_RS01180 and plsY [RHOM_RS09490] | -
rxn05456_c0: 14-methyl-pentadecanoyl-ACP:[acyl-carrier-protein] transferase | CoA + 2 H+ + 14-methyl-pentadecanoyl-ACP ⇌ fa6coa + ACP | cytosol | 2.3.1.0 | fabD [RHOM_RS13650] | -
rxn05457_c0: [Acyl-carrier-protein] acetyltransferase | CoA + Myristoyl-ACP ⇌ Myristoyl-CoA + ACP | cytosol | - | fabD [RHOM_RS13650] | -
rxn10203_c0: myristoyl-glycerol-3-phosphate O-acyltransferase | Glycerol-3-phosphate + Myristoyl-CoA → CoA + 1-tetradecanoyl-sn-glycerol 3-phosphate | cytosol | 2.3.1.15 | plsX [RHOM_RS09625] and RHOM_RS01180 and plsY [RHOM_RS09490] | -
rxn10212_c0: myristoyl-1-acylglycerol-3-phosphate O-acyltransferase | H+ + Myristoyl-CoA + 1-tetradecanoyl-sn-glycerol 3-phosphate → CoA + 1,2-ditetradecanoyl-sn-glycerol 3-phosphate | cytosol | 2.3.1.51 | RHOM_RS12745 and RHOM_RS07400 | -
rxn05459_c0: stearyl-ACP:[acyl-carrier-protein] transferase | CoA + H+ + Octodecanoyl-ACP ⇌ strcoa + ACP | cytosol | 2.3.1.3 | fabD [RHOM_RS13650] | -
rxn10213_c0: stearoyl-1-acylglycerol-3-phosphate O-acyltransferase | H+ + strcoa + 1-octadecanoyl-sn-glycerol 3-phosphate → CoA + 1,2-dioctadecanoyl-sn-glycerol 3-phosphate | cytosol | 2.3.1.51 | RHOM_RS12745 and RHOM_RS07400 | -
rxn05453_c0: 13-methyl-tetra-decanoyl-ACP:[acyl-carrier-protein] transferase | CoA + 2 H+ + 13-methyl-tetra-decanoyl-ACP ⇌ fa3coa + ACP | cytosol | 2.3.1.0 | fabD [RHOM_RS13650] | -
rxn10208_c0: isopentadecanoyl-glycerol-3-phosphate O-acyltransferase | Glycerol-3-phosphate + fa3coa → CoA + 1-isopentadecanoyl-sn-glycerol 3-phosphate | cytosol | 2.3.1.15 | plsX [RHOM_RS09625] and RHOM_RS01180 and plsY [RHOM_RS09490] | -
rxn10217_c0: isopentadecanoyl-1-acylglycerol-3-phosphate O-acyltransferase | fa3coa + 1-isopentadecanoyl-sn-glycerol 3-phosphate → CoA + H+ + 1,2-diisopentadecanoyl-sn-glycerol 3-phosphate | cytosol | 2.3.1.51 | RHOM_RS12745 and RHOM_RS07400 | -
rxn10223_c0: isopentadecanoyl-phosphatidate cytidylyltransferase | CTP + 1,2-diisopentadecanoyl-sn-glycerol 3-phosphate ⇌ PPi + H+ + CDP-1,2-diisopentadecanoylglycerol | cytosol | 2.7.7.41 | RHOM_RS07010 | -
rxn10262_c0: isopentadecanoyl-CDPdiacylglycerol:sn-glycerol-3-phosphate 3-phosphatidyltransferase | Glycerol-3-phosphate + CDP-1,2-diisopentadecanoylglycerol ⇌ CMP + Diisopentadecanoylphosphatidylglycerophosphate | cytosol | 2.7.8.5 | RHOM_RS14775 and pgsA [RHOM_RS07180] | -
rxn10268_c0: isopentadecanoyl-Phosphatidylglycerophosphate phosphohydrolase | H2O + Diisopentadecanoylphosphatidylglycerophosphate → Phosphate + H+ + Diisopentadecanoylphosphatidylglycerol | cytosol | 3.1.3.27 | RHOM_RS05555 and RHOM_RS11210 | -
rxn05358_c0: 2-methylbutanoyl-CoA:[acyl-carrier-protein] transferase | 2-Methylbutyryl-CoA + ACP ⇌ CoA + H+ + 2-methylbutyryl-ACP | cytosol | 2.3.1.0 | fabD [RHOM_RS13650] | -
rxn05359_c0: 4-methyl-3-oxo-hexanoyl-ACP:malonyl-[acyl-carrier-protein] C-acyltransferase (decarboxylating) | Malonyl-acyl-carrierprotein- + 2-methylbutyryl-ACP → CO2 + ACP + 4-methyl-3-oxo-hexanoyl-ACP | cytosol | 2.3.1.0 | RHOM_RS13625 and fabF [RHOM_RS13640] | -
rxn05408_c0: 2-methylpropionyl-CoA:[acyl-carrier-protein] transferase | Isobutyryl-CoA + ACP ⇌ CoA + H+ + isobutyryl-ACP | cytosol | 2.3.1.0 | fabD [RHOM_RS13650] | -
rxn05409_c0: 2-methylpropionyl-ACP:malonyl-[acyl-carrier-protein] C-acyltransferase (decarboxylating) | Malonyl-acyl-carrierprotein- + isobutyryl-ACP → CO2 + ACP + 4-methyl-3-oxo-pentanoyl-ACP | cytosol | 2.3.1.0 | RHOM_RS13625 and fabF [RHOM_RS13640] | -
rxn05452_c0: 14-methyl-hexa-decanoyl-ACP:[acyl-carrier-protein] transferase | CoA + 2 H+ + 14-methyl-hexa-decanoyl-ACP ⇌ fa12coa + ACP | cytosol | 2.3.1.0 | fabD [RHOM_RS13650] | -
rxn10215_c0: anteisoheptadecanoyl-1-acylglycerol-3-phosphate O-acyltransferase | fa12coa + 1-anteisoheptadecanoyl-sn-glycerol 3-phosphate → CoA + H+ + 1,2-dianteisoheptadecanoyl-sn-glycerol 3-phosphate | cytosol | 2.3.1.51 | RHOM_RS12745 and RHOM_RS07400 | -
rxn10221_c0: anteisoheptadecanoyl-phosphatidate cytidylyltransferase | CTP + 1,2-dianteisoheptadecanoyl-sn-glycerol 3-phosphate ⇌ PPi + H+ + CDP-1,2-dianteisoheptadecanoylglycerol | cytosol | 2.7.7.41 | RHOM_RS07010 | -
rxn10260_c0: anteisoheptadecanoyl-CDPdiacylglycerol:sn-glycerol-3-phosphate 3-phosphatidyltransferase | Glycerol-3-phosphate + CDP-1,2-dianteisoheptadecanoylglycerol ⇌ CMP + Dianteisoheptadecanoylphosphatidylglycerophosphate | cytosol | 2.7.8.5 | RHOM_RS14775 and pgsA [RHOM_RS07180] | -
rxn10266_c0: anteisoheptadecanoyl-Phosphatidylglycerophosphate phosphohydrolase | H2O + Dianteisoheptadecanoylphosphatidylglycerophosphate → Phosphate + H+ + Dianteisoheptadecanoylphosphatidylglycerol | cytosol | 3.1.3.27 | RHOM_RS05555 and RHOM_RS11210 | -
rxn10227_c0: anteisoheptadecanoyl-CDPdiacylglycerol-serine O-phosphatidyltransferase | L-Serine + CDP-1,2-dianteisoheptadecanoylglycerol → CMP + 2 H+ + Dianteisoheptadecanoylphosphatidylserine | cytosol | 2.7.8.8 | - | -
rxn10233_c0: anteisoheptadecanoyl-phosphatidylserine decarboxylase | 2 H+ + Dianteisoheptadecanoylphosphatidylserine → CO2 + Dianteisoheptadecanoylphosphatidylethanolamine | cytosol | 4.1.1.65 | - | -
rxn10239_c0: anteisoheptadecanoyl-phosphatidic acid phosphatase | H2O + 1,2-dianteisoheptadecanoyl-sn-glycerol 3-phosphate → Phosphate + H+ + 1,2-Dianteisoheptadecanoyl-sn-glycerol | cytosol | 3.1.3.4 | - | -
rxn10284_c0: anteisoheptadecanoyl-UDP-glucosyltransferase (monoglucosyl) | UDP-glucose + 1,2-Dianteisoheptadecanoyl-sn-glycerol ⇌ UDP + Monoglucosyl-1,2 dianteisoheptadecanoylglycerol | cytosol | - | RHOM_RS01185 | -
rxn10275_c0: anteisoheptadecanoyl-UDP-glucosyltransferase (diglucosyl) | UDP-glucose + Monoglucosyl-1,2 dianteisoheptadecanoylglycerol ⇌ UDP + Diglucosyl-1,2 dianteisoheptadecanoylglycerol | cytosol | - | RHOM_RS01185 | -
rxn10293_c0: anteisoheptadecanoyl-lipoteichoic acid synthesis (n=24), linked, unsubstituted | 24 CDPglycerol + Diglucosyl-1,2 dianteisoheptadecanoylglycerol → 24 CMP + 24 H+ + Anteisoheptadecanoyllipoteichoic acid (n=24), linked, unsubstituted | cytosol | 2.7.8.12 | - | -
rxn10311_c0: anteisoheptadecanoyl-lipoteichoic acid synthesis (n=24), linked, N-acetylglucosamine substituted | 24 UDP-N-acetylglucosamine + Anteisoheptadecanoyllipoteichoic acid (n=24), linked, unsubstituted → 24 UDP + Anteisoheptadecanoyllipoteichoic acid (n=24), linked, N-acetyl-D-glucosamine | cytosol | 2.7.8.- | - | -
rxn10302_c0: anteisoheptadecanoyl-lipoteichoic acid synthesis (n=24), linked, glucose substituted | 24 UDP-glucose + Anteisoheptadecanoyllipoteichoic acid (n=24), linked, unsubstituted → 24 UDP + Anteisoheptadecanoyllipoteichoic acid (n=24), linked, glucose substituted | cytosol | 2.4.1.52 | - | -
rxn10320_c0: anteisoheptadecanoyl-lipoteichoic acid synthesis (n=24), unlinked, D-alanine substituted | 24 ATP + 24 D-Alanine + Anteisoheptadecanoyllipoteichoic acid (n=24), linked, unsubstituted → 24 PPi + 24 AMP + 48 H+ + Anteisoheptadecanoyllipoteichoic acid (n=24), linked, D-alanine substituted | cytosol | - | - | -
rxn10206_c0: anteisoheptadecanoyl-glycerol-3-phosphate O-acyltransferase | Glycerol-3-phosphate + fa12coa → CoA + 1-anteisoheptadecanoyl-sn-glycerol 3-phosphate | cytosol | 2.3.1.15 | plsX [RHOM_RS09625] and RHOM_RS01180 and plsY [RHOM_RS09490] | -
rxn05451_c0: 12-methyl-tetra-decanoyl-ACP:[acyl-carrier-protein] transferase | CoA + 2 H+ + 12-methyl-tetra-decanoyl-ACP ⇌ fa4coa + ACP | cytosol | 2.3.1.0 | fabD [RHOM_RS13650] | -
rxn10209_c0: anteisopentadecanoyl-glycerol-3-phosphate O-acyltransferase | Glycerol-3-phosphate + fa4coa → CoA + 1-anteisopentadecanoyl-sn-glycerol 3-phosphate | cytosol | 2.3.1.15 | plsX [RHOM_RS09625] and RHOM_RS01180 and plsY [RHOM_RS09490] | -
rxn10218_c0: anteisopentadecanoyl-1-acylglycerol-3-phosphate O-acyltransferase | fa4coa + 1-anteisopentadecanoyl-sn-glycerol 3-phosphate → CoA + H+ + 1,2-dianteisopentadecanoyl-sn-glycerol 3-phosphate | cytosol | 2.3.1.51 | RHOM_RS12745 and RHOM_RS07400 | -
rxn10224_c0: anteisopentadecanoyl-phosphatidate cytidylyltransferase | CTP + 1,2-dianteisopentadecanoyl-sn-glycerol 3-phosphate ⇌ PPi + H+ + CDP-1,2-dianteisopentadecanoylglycerol | cytosol | 2.7.7.41 | RHOM_RS07010 | -
rxn10263_c0: anteisopentadecanoyl-CDPdiacylglycerol:sn-glycerol-3-phosphate 3-phosphatidyltransferase | Glycerol-3-phosphate + CDP-1,2-dianteisopentadecanoylglycerol ⇌ CMP + Dianteisopentadecanoylphosphatidylglycerophosphate | cytosol | 2.7.8.5 | RHOM_RS14775 and pgsA [RHOM_RS07180] | -
rxn10269_c0: anteisopentadecanoyl-Phosphatidylglycerophosphate phosphohydrolase | H2O + Dianteisopentadecanoylphosphatidylglycerophosphate → Phosphate + H+ + Dianteisopentadecanoylphosphatidylglycerol | cytosol | 3.1.3.27 | RHOM_RS05555 and RHOM_RS11210 | -
rxn05455_c0: 12-methyl-tridecanoyl-ACP:[acyl-carrier-protein] transferase | CoA + 2 H+ + 12-methyl-tridecanoyl-ACP ⇌ fa1coa + ACP | cytosol | 2.3.1.0 | fabD [RHOM_RS13650] | -
rxn10216_c0: isotetradecanoyl-1-acylglycerol-3-phosphate O-acyltransferase | fa1coa + 1-isotetradecanoyl-sn-glycerol 3-phosphate → CoA + H+ + 1,2-diisotetradecanoyl-sn-glycerol 3-phosphate | cytosol | 2.3.1.51 | RHOM_RS12745 and RHOM_RS07400 | -
rxn10222_c0: isotetradecanoyl-phosphatidate cytidylyltransferase | CTP + 1,2-diisotetradecanoyl-sn-glycerol 3-phosphate ⇌ PPi + H+ + CDP-1,2-diisotetradecanoylglycerol | cytosol | 2.7.7.41 | RHOM_RS07010 | -
rxn10261_c0: isotetradecanoyl-CDPdiacylglycerol:sn-glycerol-3-phosphate 3-phosphatidyltransferase | Glycerol-3-phosphate + CDP-1,2-diisotetradecanoylglycerol ⇌ CMP + Diisotetradecanoylphosphatidylglycerophosphate | cytosol | 2.7.8.5 | RHOM_RS14775 and pgsA [RHOM_RS07180] | -
rxn10267_c0: isotetradecanoyl-Phosphatidylglycerophosphate phosphohydrolase | H2O + Diisotetradecanoylphosphatidylglycerophosphate → Phosphate + H+ + Diisotetradecanoylphosphatidylglycerol | cytosol | 3.1.3.27 | RHOM_RS05555 and RHOM_RS11210 | -
rxn10207_c0: isotetradecanoyl-glycerol-3-phosphate O-acyltransferase | Glycerol-3-phosphate + fa1coa → CoA + 1-isotetradecanoyl-sn-glycerol 3-phosphate | cytosol | 2.3.1.15 | plsX [RHOM_RS09625] and RHOM_RS01180 and plsY [RHOM_RS09490] | -
rxn05454_c0: 15-methyl-hexa-decanoyl-ACP:[acyl-carrier-protein] transferase | CoA + 2 H+ + 15-methyl-hexa-decanoyl-ACP ⇌ fa11coa + ACP | cytosol | 2.3.1.0 | fabD [RHOM_RS13650] | -
rxn10205_c0: isoheptadecanoyl-glycerol-3-phosphate O-acyltransferase | Glycerol-3-phosphate + fa11coa → CoA + 1-isoheptadecanoyl-sn-glycerol 3-phosphate | cytosol | 2.3.1.15 | plsX [RHOM_RS09625] and RHOM_RS01180 and plsY [RHOM_RS09490] | -
rxn10214_c0: isoheptadecanoyl-1-acylglycerol-3-phosphate O-acyltransferase | fa11coa + 1-isoheptadecanoyl-sn-glycerol 3-phosphate → CoA + H+ + 1,2-diisoheptadecanoyl-sn-glycerol 3-phosphate | cytosol | 2.3.1.51 | RHOM_RS12745 and RHOM_RS07400 | -
rxn10220_c0: isoheptadecanoyl-phosphatidate cytidylyltransferase | CTP + 1,2-diisoheptadecanoyl-sn-glycerol 3-phosphate ⇌ PPi + H+ + CDP-1,2-diisoheptadecanoylglycerol | cytosol | 2.7.7.41 | RHOM_RS07010 | -
rxn10259_c0: isoheptadecanoyl-CDPdiacylglycerol:sn-glycerol-3-phosphate 3-phosphatidyltransferase | Glycerol-3-phosphate + CDP-1,2-diisoheptadecanoylglycerol ⇌ CMP + Diisoheptadecanoylphosphatidylglycerophosphate | cytosol | 2.7.8.5 | RHOM_RS14775 and pgsA [RHOM_RS07180] | -
rxn10265_c0: isoheptadecanoyl-Phosphatidylglycerophosphate phosphohydrolase | H2O + Diisoheptadecanoylphosphatidylglycerophosphate → Phosphate + H+ + Diisoheptadecanoylphosphatidylglycerol | cytosol | 3.1.3.27 | RHOM_RS05555 and RHOM_RS11210 | -
rxn10226_c0: isoheptadecanoyl-CDPdiacylglycerol-serine O-phosphatidyltransferase | L-Serine + CDP-1,2-diisoheptadecanoylglycerol → CMP + 2 H+ + Diisoheptadecanoylphosphatidylserine | cytosol | 2.7.8.8 | - | -
rxn10232_c0: isoheptadecanoyl-phosphatidylserine decarboxylase | 2 H+ + Diisoheptadecanoylphosphatidylserine → CO2 + Diisoheptadecanoylphosphatidylethanolamine | cytosol | 4.1.1.65 | - | -
rxn10238_c0: isoheptadecanoyl-phosphatidic acid phosphatase | H2O + 1,2-diisoheptadecanoyl-sn-glycerol 3-phosphate → Phosphate + H+ + 1,2-Diisoheptadecanoyl-sn-glycerol | cytosol | 3.1.3.4 | - | -
rxn10283_c0: isoheptadecanoyl-UDP-glucosyltransferase (monoglucosyl) | UDP-glucose + 1,2-Diisoheptadecanoyl-sn-glycerol ⇌ UDP + Monoglucosyl-1,2 diisoheptadecanoylglycerol | cytosol | - | RHOM_RS01185 | -
rxn10274_c0: isoheptadecanoyl-UDP-glucosyltransferase (diglucosyl) | UDP-glucose + Monoglucosyl-1,2 diisoheptadecanoylglycerol ⇌ UDP + Diglucosyl-1,2 diisoheptadecanoylglycerol | cytosol | - | RHOM_RS01185 | -
rxn10292_c0: isoheptadecanoyl-lipoteichoic acid synthesis (n=24), linked, unsubstituted | 24 CDPglycerol + Diglucosyl-1,2 diisoheptadecanoylglycerol → 24 CMP + 24 H+ + Isoheptadecanoyllipoteichoic acid (n=24), linked, unsubstituted | cytosol | 2.7.8.12 | - | -
rxn10319_c0: isoheptadecanoyl-lipoteichoic acid synthesis (n=24), unlinked, D-alanine substituted | 24 ATP + 24 D-Alanine + Isoheptadecanoyllipoteichoic acid (n=24), linked, unsubstituted → 24 PPi + 24 AMP + 48 H+ + Isoheptadecanoyllipoteichoic acid (n=24), linked, D-alanine substituted | cytosol | - | - | -
rxn10310_c0: isoheptadecanoyl-lipoteichoic acid synthesis (n=24), linked, N-acetylglucosamine substituted | 24 UDP-N-acetylglucosamine + Isoheptadecanoyllipoteichoic acid (n=24), linked, unsubstituted → 24 UDP + Isoheptadecanoyllipoteichoic acid (n=24), linked, N-acetyl-D-glucosamine | cytosol | 2.7.8.- | - | -
rxn10301_c0: isoheptadecanoyl-lipoteichoic acid synthesis (n=24), linked, glucose substituted | 24 UDP-glucose + Isoheptadecanoyllipoteichoic acid (n=24), linked, unsubstituted → 24 UDP + Isoheptadecanoyllipoteichoic acid (n=24), linked, glucose substituted | cytosol | 2.4.1.52 | - | -
rxn05383_c0: 3-methylbutanoyl-CoA:[acyl-carrier-protein] transferase | Isovaleryl-CoA + ACP ⇌ CoA + H+ + isovaleryl-ACP | cytosol | 2.3.1.0 | fabD [RHOM_RS13650] | -
rxn05384_c0: 3-methylbutanoyl-ACP:malonyl-[acyl-carrier-protein] C-acyltransferase (decarboxylating) | Malonyl-acyl-carrierprotein- + isovaleryl-ACP → CO2 + ACP + 5-methyl-3-oxo-hexanoyl-ACP | cytosol | 2.3.1.0 | RHOM_RS13625 and fabF [RHOM_RS13640] | -
rxn05385_c0: 5-methyl-3-oxo-hexanoyl-ACP:NADP+ oxidoreductase | NADPH + H+ + 5-methyl-3-oxo-hexanoyl-ACP ⇌ NADP + 5-methyl-3-hydroxy-hexanoyl-ACP | cytosol | 1.1.1.0 | ymfI [RHOM_RS14390] and RHOM_RS12520 and fabG [RHOM_RS13645] | -
rxn05386_c0: 5-methyl-3-hydroxy-hexanoyl-ACP hydro-lyase | 5-methyl-3-hydroxy-hexanoyl-ACP → H2O + 5-methyl-trans-hex-2-enoyl-ACP | cytosol | 4.2.1.0 | - | -
rxn05439_c0: 5-methyl-trans-hex-2-enoyl-ACP:NAD+ oxidoreductase (A-specific) | NADH + H+ + 5-methyl-trans-hex-2-enoyl-ACP → NAD + 5-methyl-hexanoyl-ACP | cytosol | 1.3.1.0 | - | -
rxn05388_c0: 5-methyl-hexanoyl-ACP:malonyl-[acyl-carrier-protein] C-acyltransferase (decarboxylating) | Malonyl-acyl-carrierprotein- + 5-methyl-hexanoyl-ACP → CO2 + ACP + 7-methyl-3-oxo-octanoyl-ACP | cytosol | 2.3.1.0 | RHOM_RS13625 and fabF [RHOM_RS13640] | -
rxn05389_c0: 7-methyl-3-oxo-octanoyl-ACP:NADP+ oxidoreductase | NADPH + H+ + 7-methyl-3-oxo-octanoyl-ACP ⇌ NADP + 7-methyl-3-hydroxy-octanoyl-ACP | cytosol | 1.1.1.0 | ymfI [RHOM_RS14390] and RHOM_RS12520 and fabG [RHOM_RS13645] | -
rxn05390_c0: 7-methyl-3-hydroxy-octanoyl-ACP hydro-lyase | 7-methyl-3-hydroxy-octanoyl-ACP → H2O + 7-methyl-trans-oct-2-enoyl-ACP | cytosol | 4.2.1.0 | - | -
rxn05440_c0: 7-methyl-trans-oct-2-enoyl-ACP:NAD+ oxidoreductase (A-specific) | NADH + H+ + 7-methyl-trans-oct-2-enoyl-ACP → NAD + 7-methyl-octanoyl-ACP | cytosol | 1.3.1.0 | - | -
rxn05392_c0: 7-methyl-octanoyl-ACP:malonyl-[acyl-carrier-protein] C-acyltransferase (decarboxylating) | Malonyl-acyl-carrierprotein- + 7-methyl-octanoyl-ACP → CO2 + ACP + 9-methyl-3-oxo-decanoyl-ACP | cytosol | 2.3.1.0 | RHOM_RS13625 and fabF [RHOM_RS13640] | -
rxn05393_c0: 9-methyl-3-oxo-decanoyl-ACP:NADP+ oxidoreductase | NADPH + H+ + 9-methyl-3-oxo-decanoyl-ACP ⇌ NADP + 9-methyl-3-hydroxy-decanoyl-ACP | cytosol | 1.1.1.0 | ymfI [RHOM_RS14390] and RHOM_RS12520 and fabG [RHOM_RS13645] | -
rxn05394_c0: 9-methyl-3-hydroxy-decanoyl-ACP hydro-lyase | 9-methyl-3-hydroxy-decanoyl-ACP → H2O + 9-methyl-trans-dec-2-enoyl-ACP | cytosol | 4.2.1.0 | - | -
rxn05441_c0: 9-methyl-trans-dec-2-enoyl-ACP:NAD+ oxidoreductase (A-specific) | NADH + H+ + 9-methyl-trans-dec-2-enoyl-ACP → NAD + 9-methyl-decanoyl-ACP | cytosol | 1.3.1.0 | - | -
rxn05396_c0: 9-methyl-decanoyl-ACP:malonyl-[acyl-carrier-protein] C-acyltransferase (decarboxylating) | Malonyl-acyl-carrierprotein- + 9-methyl-decanoyl-ACP → CO2 + ACP + 11-methyl-3-oxo-dodecanoyl-ACP | cytosol | 2.3.1.0 | RHOM_RS13625 and fabF [RHOM_RS13640] | -
rxn05397_c0: 11-methyl-3-oxo-dodecanoyl-ACP:NADP+ oxidoreductase | NADPH + H+ + 11-methyl-3-oxo-dodecanoyl-ACP ⇌ NADP + 11-methyl-3-hydroxy-dodecanoyl-ACP | cytosol | 1.1.1.0 | ymfI [RHOM_RS14390] and RHOM_RS12520 and fabG [RHOM_RS13645] | -
rxn05398_c0: 11-methyl-3-hydroxy-dodecanoyl-ACP hydro-lyase | 11-methyl-3-hydroxy-dodecanoyl-ACP → H2O + 11-methyl-trans-dodec-2-enoyl-ACP | cytosol | 4.2.1.0 | - | -
rxn05442_c0: 11-methyl-trans-dodec-2-enoyl-ACP:NAD+ oxidoreductase (A-specific) | NADH + H+ + 11-methyl-trans-dodec-2-enoyl-ACP → NAD + 11-methyl-dodecanoyl-ACP | cytosol | 1.3.1.0 | - | -
rxn05400_c0: 11-methyl-dodecanoyl-ACP:malonyl-[acyl-carrier-protein] C-acyltransferase (decarboxylating) | Malonyl-acyl-carrierprotein- + 11-methyl-dodecanoyl-ACP → CO2 + ACP + 13-methyl-3-oxo-tetra-decanoyl-ACP | cytosol | 2.3.1.0 | RHOM_RS13625 and fabF [RHOM_RS13640] | -
rxn05401_c0: 13-methyl-3-oxo-tetra-decanoyl-ACP:NADP+ oxidoreductase | NADPH + H+ + 13-methyl-3-oxo-tetra-decanoyl-ACP ⇌ NADP + 13-methyl-3-hydroxy-tetra-decanoyl-ACP | cytosol | 1.1.1.0 | ymfI [RHOM_RS14390] and RHOM_RS12520 and fabG [RHOM_RS13645] | -
rxn05402_c0: 13-methyl-3-hydroxy-tetra-decanoyl-ACP hydro-lyase | 13-methyl-3-hydroxy-tetra-decanoyl-ACP → H2O + 13-methyl-trans-tetra-dec-2-enoyl-ACP | cytosol | 4.2.1.0 | - | -
rxn05443_c0: 13-methyl-trans-tetra-dec-2-enoyl-ACP:NAD+ oxidoreductase (A-specific) | NADH + H+ + 13-methyl-trans-tetra-dec-2-enoyl-ACP → NAD + 13-methyl-tetra-decanoyl-ACP | cytosol | 1.3.1.0 | - | -